Glycine, serine, alanine, and threonine metabolism in Alistipes putredinis DSM 17216
Subsystem of EMBL GEMs Alistipes putredinis DSM 17216, a genome-scale metabolic model of Alistipes putredinis DSM 17216. It holds 4 reactions and 3 genes.
The model file names no subsystems; reactions are grouped by the subsystem or pathway that their identifiers have in BiGG, VMH, KEGG or MetaCyc, so a group may be only a fragment of its pathway.

1. Glycine C acetyltransferase  irreversible (GLYATi), EC 2.3.1.37
   L-2-Amino-3-oxobutanoate + CoA -> Acetyl-CoA + Glycine  (cytosol)
   Genes: kbl [WP_004328142_1]

2. HSDx, EC 1.1.1.3
   L-Homoserine + NAD+ <-> L-Aspartate 4-semialdehyde + H+ + NADH  (cytosol)
   Genes: ALIPUT_RS11025 [WP_004330059_1]

3. L-allo-Threonine Aldolase (THRA2i), EC 4.1.2.5
   L-Allo-threonine -> Acetaldehyde + Glycine  (cytosol)
   Genes: glyA [WP_004328002_1]

4. Threonine aldolase (THRAi), EC 4.1.2.5
   L-Threonine -> Acetaldehyde + Glycine  (cytosol)
   Genes: glyA [WP_004328002_1]